# Carbon fixation in photosynthetic organisms - Glaesserella parasuis ZJ0906
KEGG pathway hpaz00710
Organism: Glaesserella parasuis ZJ0906 (Prokaryotes > Bacteria > other Gammaproteobacteria > Glaesserella)
Projected from a reference pathway through KEGG orthologs, so not all of it need apply to this organism.
Class: Metabolism > Energy metabolism

## CAM (Crassulacean acid metabolism), dark (module M00168, complete in this genome)
(1) Phosphoenolpyruvate + CO2 => Oxaloacetate. Orthophosphate + Oxaloacetate <=> H2O + Phosphoenolpyruvate + CO2 (R00345, EC 4.1.1.31). Catalysed by phosphoenolpyruvate carboxylase: K756_04740.
(2) Oxaloacetate => (S)-Malate. (S)-Malate + NAD+ <=> Oxaloacetate + NADH + H+ (R00342, EC 1.1.1.37). Catalysed by malate dehydrogenase: K756_02245.

## Reductive pentose phosphate cycle (Calvin cycle) (module M00165, partly present)
(1) CO2 + D-Ribulose 1,5-bisphosphate => 3-Phospho-D-glycerate. Reaction R00024. No gene is listed for this step.
(2) 3-Phospho-D-glycerate => 3-Phospho-D-glyceroyl phosphate. ATP + 3-Phospho-D-glycerate <=> ADP + 3-Phospho-D-glyceroyl phosphate (R01512, EC 2.7.2.3). Catalysed by phosphoglycerate kinase: pgk (K756_08035).
(3) 3-Phospho-D-glyceroyl phosphate => D-Glyceraldehyde 3-phosphate. D-Glyceraldehyde 3-phosphate + Orthophosphate + NAD+ <=> 3-Phospho-D-glyceroyl phosphate + NADH + H+ (R01061, EC 1.2.1.12). Catalysed by glyceraldehyde 3-phosphate dehydrogenase (phosphorylating): gapA (K756_07165).
(4) D-Glyceraldehyde 3-phosphate <=> Glycerone phosphate (R01015, EC 5.3.1.1). Catalysed by triosephosphate isomerase (TIM): tpiA (K756_11690).
(5) D-Glyceraldehyde 3-phosphate + Glycerone phosphate => D-Fructose 1,6-bisphosphate. D-Fructose 1,6-bisphosphate <=> Glycerone phosphate + D-Glyceraldehyde 3-phosphate (R01068, EC 4.1.2.13). Catalysed by fructose-bisphosphate aldolase, class II: K756_08030.
(6) D-Fructose 1,6-bisphosphate => D-Fructose 6-phosphate. D-Fructose 1,6-bisphosphate + H2O <=> D-Fructose 6-phosphate + Orthophosphate (R00762, EC 3.1.3.11). Catalysed by fructose-1,6-bisphosphatase II: glpX (K756_05200); fructose-1,6-bisphosphatase I: K756_00660.
(7) D-Fructose 6-phosphate + D-Glyceraldehyde 3-phosphate <=> D-Erythrose 4-phosphate + D-Xylulose 5-phosphate (R01067, EC 2.2.1.1). Catalysed by transketolase: K756_02215.
(8) D-Erythrose 4-phosphate + Glycerone phosphate => Sedoheptulose 1,7-bisphosphate. Sedoheptulose 1,7-bisphosphate <=> Glycerone phosphate + D-Erythrose 4-phosphate (R01829, EC 4.1.2.13). Catalysed by fructose-bisphosphate aldolase, class II: K756_08030.
(9) From the product of step 7: D-Erythrose 4-phosphate + D-Fructose 6-phosphate => Sedoheptulose 7-phosphate + D-Glyceraldehyde 3-phosphate. Sedoheptulose 7-phosphate + D-Glyceraldehyde 3-phosphate <=> D-Erythrose 4-phosphate + D-Fructose 6-phosphate (R08575, EC 2.2.1.2). Catalysed by transaldolase: K756_01605.
(10) From the product of step 8: Sedoheptulose 1,7-bisphosphate => Sedoheptulose 7-phosphate. Reaction R01845. No gene is listed for this step.
(11) Sedoheptulose 7-phosphate + D-Glyceraldehyde 3-phosphate <=> D-Ribose 5-phosphate + D-Xylulose 5-phosphate (R01641, EC 2.2.1.1). Catalysed by transketolase: K756_02215.
(12) D-Ribose 5-phosphate <=> D-Ribulose 5-phosphate (R01056, EC 5.3.1.6). Catalysed by ribose 5-phosphate isomerase A: K756_01560.
(13) From the product of step 11: D-Xylulose 5-phosphate => D-Ribulose 5-phosphate. D-Ribulose 5-phosphate <=> D-Xylulose 5-phosphate (R01529, EC 5.1.3.1). Catalysed by ribulose-phosphate 3-epimerase: K756_11960.
(14) D-Ribulose 5-phosphate => D-Ribulose 1,5-bisphosphate. Reaction R01523. No gene is listed for this step.

## Further reactions
- Oxaloacetate => Phosphoenolpyruvate. ATP + Oxaloacetate <=> ADP + Phosphoenolpyruvate + CO2 (R00341, EC 4.1.1.49). Catalysed by phosphoenolpyruvate carboxykinase (ATP): K756_03105.
- (S)-Malate <=> Pyruvate + CO2. (S)-Malate + NADP+ <=> Pyruvate + CO2 + NADPH + H+ (R00216, EC 1.1.1.40). Catalysed by malate dehydrogenase (oxaloacetate-decarboxylating)(NADP+): K756_07835.

## Modules complete in this genome
- CAM (Crassulacean acid metabolism), dark (M00168)
